# Lysine biosynthesis - Campylobacter jejuni subsp. jejuni M1
KEGG pathway cjm00300
Organism: Campylobacter jejuni subsp. jejuni M1 (Prokaryotes > Bacteria > Campylobacterota > Campylobacter)
Projected from a reference pathway through KEGG orthologs, so not all of it need apply to this organism.
Class: Metabolism > Amino acid metabolism

[Lysine biosynthesis, succinyl-DAP pathway, aspartate => lysine (module M00016, complete in this genome)]
1) L-Aspartate => 4-Phospho-L-aspartate. ATP + L-Aspartate <=> ADP + 4-Phospho-L-aspartate (R00480, EC 2.7.2.4). Catalysed by aspartate kinase: lysC (CJM1_0559).
2) 4-Phospho-L-aspartate => L-Aspartate 4-semialdehyde. L-Aspartate 4-semialdehyde + Orthophosphate + NADP+ <=> 4-Phospho-L-aspartate + NADPH + H+ (R02291, EC 1.2.1.11). Catalysed by aspartate-semialdehyde dehydrogenase: asd (CJM1_0997).
3) L-Aspartate 4-semialdehyde => (2S,4S)-4-Hydroxy-2,3,4,5-tetrahydrodipicolinate. L-Aspartate 4-semialdehyde + Pyruvate <=> (2S,4S)-4-Hydroxy-2,3,4,5-tetrahydrodipicolinate + H2O (R10147, EC 4.3.3.7). Catalysed by 4-hydroxy-tetrahydrodipicolinate synthase: dapA (CJM1_0783).
4) (2S,4S)-4-Hydroxy-2,3,4,5-tetrahydrodipicolinate => 2,3,4,5-Tetrahydrodipicolinate. 2,3,4,5-Tetrahydrodipicolinate + NAD+ + H2O <=> (2S,4S)-4-Hydroxy-2,3,4,5-tetrahydrodipicolinate + NADH + H+ (R04198, EC 1.17.1.8). Catalysed by 4-hydroxy-tetrahydrodipicolinate reductase: dapB (CJM1_0191). Alternatively: 2,3,4,5-Tetrahydrodipicolinate + NADP+ + H2O <=> (2S,4S)-4-Hydroxy-2,3,4,5-tetrahydrodipicolinate + NADPH + H+ (R04199, EC 1.17.1.8). Catalysed by 4-hydroxy-tetrahydrodipicolinate reductase: dapB.
5) 2,3,4,5-Tetrahydrodipicolinate => N-Succinyl-2-L-amino-6-oxoheptanedioate. Succinyl-CoA + 2,3,4,5-Tetrahydrodipicolinate + H2O <=> CoA + N-Succinyl-2-L-amino-6-oxoheptanedioate (R04365, EC 2.3.1.117). Catalysed by 2,3,4,5-tetrahydropyridine-2,6-dicarboxylate N-succinyltransferase: dapD (CJM1_1542).
6) N-Succinyl-2-L-amino-6-oxoheptanedioate <=> N-Succinyl-LL-2,6-diaminoheptanedioate. N-Succinyl-LL-2,6-diaminoheptanedioate + 2-Oxoglutarate <=> N-Succinyl-2-L-amino-6-oxoheptanedioate + L-Glutamate (R04475, EC 2.6.1.17). Catalysed by acetylornithine/N-succinyldiaminopimelate aminotransferase: argD (CJM1_0210).
7) N-Succinyl-LL-2,6-diaminoheptanedioate => LL-2,6-Diaminoheptanedioate. N-Succinyl-LL-2,6-diaminoheptanedioate + H2O <=> Succinate + LL-2,6-Diaminoheptanedioate (R02734, EC 3.5.1.18). Catalysed by succinyl-diaminopimelate desuccinylase: dapE (CJM1_1027).
8) LL-2,6-Diaminoheptanedioate <=> meso-2,6-Diaminoheptanedioate (R02735, EC 5.1.1.7). Catalysed by diaminopimelate epimerase: dapF (CJM1_1472).
9) meso-2,6-Diaminoheptanedioate => L-Lysine. meso-2,6-Diaminoheptanedioate <=> L-Lysine + CO2 (R00451, EC 4.1.1.20). Catalysed by diaminopimelate decarboxylase: lysA (CJM1_0294).

[Further reactions]
meso-2,6-Diaminoheptanedioate => UDP-N-acetylmuramoyl-L-alanyl-gamma-D-glutamyl-meso-2,6-diaminopimelate. ATP + UDP-N-acetylmuramoyl-L-alanyl-D-glutamate + meso-2,6-Diaminoheptanedioate <=> ADP + Orthophosphate + UDP-N-acetylmuramoyl-L-alanyl-gamma-D-glutamyl-meso-2,6-diaminopimelate (R02788, EC 6.3.2.13). Catalysed by UDP-N-acetylmuramoyl-L-alanyl-D-glutamate--2,6-diaminopimelate ligase: murE (CJM1_1583).
UDP-N-acetylmuramoyl-L-alanyl-gamma-D-glutamyl-meso-2,6-diaminopimelate => UDP-N-acetylmuramoyl-L-alanyl-D-glutamyl-6-carboxy-L-lysyl-D-alanyl-D-alanine. ATP + UDP-N-acetylmuramoyl-L-alanyl-gamma-D-glutamyl-meso-2,6-diaminopimelate + D-Alanyl-D-alanine <=> ADP + Orthophosphate + UDP-N-acetylmuramoyl-L-alanyl-D-glutamyl-6-carboxy-L-lysyl-D-alanyl-D-alanine (R04617, EC 6.3.2.10). Catalysed by UDP-N-acetylmuramoyl-tripeptide--D-alanyl-D-alanine ligase: murF (CJM1_0771).
L-Homoserine <=> L-Aspartate 4-semialdehyde. L-Homoserine + NAD+ <=> L-Aspartate 4-semialdehyde + NADH + H+ (R01773, EC 1.1.1.3). Catalysed by homoserine dehydrogenase: hom (CJM1_0152).
L-Homoserine <=> L-Aspartate 4-semialdehyde. L-Homoserine + NADP+ <=> L-Aspartate 4-semialdehyde + NADPH + H+ (R01775, EC 1.1.1.3). Catalysed by homoserine dehydrogenase: hom.

[Modules complete in this genome]
Lysine biosynthesis, succinyl-DAP pathway, aspartate => lysine (M00016)
